Cell wall biosynthesis in Enterococcus faecalis T10
Subsystem of AGORA2 Enterococcus faecalis T10, a genome-scale metabolic model of Enterococcus faecalis T10, version 2.01. It holds 64 reactions and 27 genes.

reaction | equation | compartment | EC | gene rule | PMID
CDPGLYCGPT: CDP-glycerol polyglycerophosphate glycerophosphotransferase | N-Acetyl-beta-D-mannosaminyl-1,4-N-acetyl-D- glucosaminyldiphosphoundecaprenol + 45 CDPglycerol <-> 45 CMP + 45 H+ + Prenol-45n teichoic acid | cytosol | - | unknown gene and WMW_RS11860 | -
ALAPGPL: D-alanine-polyphosphoribitol ligase | 45 D-alanine + 45 ATP + Prenol-45n teichoic acid -> 45 AMP + 45 H2O + 45 Diphosphate + Prenol-45n teichoic acid-alanine substituted | cytosol | - | WMW_RS14080 and WMW_RS14065 and WMW_RS14070 and WMW_RS14075 | -
TECAAE: Teichoic acid D-alanine substituted export | Peptidoglycan polymer (n-1 subunits) + Prenol-45n teichoic acid-alanine substituted <-> glycerol teichoic acid (n=45), linked, D-ala substituted + Undecaprenyl phosphate | cytosol | - | WMW_RS11935 and WMW_RS11930 | -
ACGAMT: UDP-N-acetylglucosamine:undecaprenylphosphate N-acetylglucosamine -1-phosphate transferase | UDP-N-acetyl-alpha-D-glucosamine(2-) + Undecaprenyl phosphate -> UMP + Undecaprenyl diphospho N-acetyl-glucosamine | cytosol | 2.7.8.33 | WMW_RS11990 | -
TECA4S: Minor teichoic acid synthesis (n=30) | H2O + 30 UDP-N-acetyl-D-galactosamine(2-) + 30 UDPglucose <-> minor teichoic acid (acetylgalactosamine glucose phosphate, n=30) + 30 UDP + 30 UMP | cytosol | - | - | -
PAPPT2: phospho-N-acetylmuramoyl-pentapeptide-transferase (gamma-glutamate) | UDP-N-acetylmuramoyl-L-alanyl-gamma-D-glutamyl-L-lysyl-D-alanyl-D-alanine + Undecaprenyl phosphate -> Undecaprenyl-diphospho-N-acetylmuramoyl-L-alanyl-gamma-D-glutamyl-L-lysyl-D-alanyl-D-alanine + UMP | cytosol | 2.7.8.13 | WMW_RS07260 | -
UAGPT2: UDP-N-acetylglucosamine-N-acetylmuramyl-(pentapeptide)pyrophosphoryl-undecaprenol N-acetylglucosamine transferase | Undecaprenyl-diphospho-N-acetylmuramoyl-L-alanyl-gamma-D-glutamyl-L-lysyl-D-alanyl-D-alanine + UDP-N-acetyl-alpha-D-glucosamine(2-) -> H+ + Undecaprenyl-diphospho-N-acetylmuramoyl-(N-acetylglucosamine)-L-alanyl-gamma-D-glutamyl-L-lysyl-D-alanyl-D-alanine + UDP | cytosol | 2.4.1.227 | WMW_RS07270 | -
GLNSP2: glutamine synthetase (uaaGgla) | ATP + Ammonium + Undecaprenyl-diphospho-N-acetylmuramoyl-(N-acetylglucosamine)-L-alanyl-gamma-D-glutamyl-L-lysyl-D-alanyl-D-alanine -> ADP + H+ + phosphate + Undecaprenyl-diphospho-N-acetylmuramoyl-(N-acetylglucosamine)-L-alanyl-D-isoglutaminyl-L-lysyl-D-alanyl-D-alanine | cytosol | 6.3.1.2 | WMW_RS11815 | -
PAPPT3: phospho-N-acetylmuramoyl-pentapeptide-transferase (meso-2,6-diaminopimelate) | Undecaprenyl phosphate + UDP-N-acetylmuramoyl-L-alanyl-D-glutamyl-meso-2,6-diaminopimeloyl-D-alanyl-D-alanine -> Undecaprenyl-diphospho-N-acetylmuramoyl-L-alanyl-D-glutamyl-meso-2,6-diaminopimeloyl-D-alanyl-D-alanine + UMP | cytosol | 2.7.8.13 | WMW_RS07260 | -
UAGPT3: UDP-N-acetylglucosamine-N-acetylmuramyl-(pentapeptide)pyrophosphoryl-undecaprenol N-acetylglucosamine transferase | UDP-N-acetyl-alpha-D-glucosamine(2-) + Undecaprenyl-diphospho-N-acetylmuramoyl-L-alanyl-D-glutamyl-meso-2,6-diaminopimeloyl-D-alanyl-D-alanine -> H+ + Undecaprenyl-diphospho-N-acetylmuramoyl-(N-acetylglucosamine)-L-ala-D-glu-meso-2,6-diaminopimeloyl-D-ala-D-ala + UDP | cytosol | 2.4.1.227 | WMW_RS07270 | -
GLNSP3: glutamine synthetase (uaagmda) | ATP + Ammonium + Undecaprenyl-diphospho-N-acetylmuramoyl-(N-acetylglucosamine)-L-ala-D-glu-meso-2,6-diaminopimeloyl-D-ala-D-ala -> ADP + H+ + phosphate + Undecaprenyl-diphospho-N-acetylmuramoyl-(N-acetylglucosamine)-L-alanyl-D-glutaminyl-meso-2,6-diaminopimeloyl-D-alanyl-D-alanine | cytosol | 6.3.1.2 | WMW_RS11815 | -
PEPGLY: Peptidoglycan subunit synthesis | Peptidoglycan polymer (n-1 subunits) + H+ + Undecaprenyl-diphospho-N-acetylmuramoyl-(N-acetylglucosamine)-L-ala-D-glu-meso-2,6-diaminopimeloyl-D-ala-D-ala -> Peptidoglycan polymer (n subunits) + CO2 + Undecaprenyl diphosphate | cytosol | - | WMW_RS08110 or WMW_RS05765 or WMW_RS10710 | -
UDCPDP: undecaprenyl-diphosphatase | H2O + Undecaprenyl diphosphate -> H+ + phosphate + Undecaprenyl phosphate | cytosol | 3.6.1.27 | WMW_RS12850 | -
TECAGE: Teichoic acid glucose substituted export | Peptidoglycan polymer (n-1 subunits) + Prenol-45n teichoic acid-glucose substituted <-> glycerol teichoic acid (n=45), linked, glucose substituted + Undecaprenyl phosphate | cytosol | - | WMW_RS11930 and WMW_RS11935 | -
TECAUE: Teichoic acid unsubstituted export | Peptidoglycan polymer (n-1 subunits) + Prenol-45n teichoic acid <-> glycerol teichoic acid (n=45), linked, unsubstituted + Undecaprenyl phosphate | cytosol | - | WMW_RS11930 and WMW_RS11935 | -
PGPGT: Polyglycerol-phosphate alpha-glucosyltransferase | Prenol-45n teichoic acid + 45 UDPglucose <-> 45 H+ + Prenol-45n teichoic acid-glucose substituted + 45 UDP | cytosol | - | - | -
ETHAAL: Ethanolamine ammonia-lyase | Ethanolamine -> Acetaldehyde + Ammonium | cytosol | 4.3.1.7 | WMW_RS10185 or WMW_RS10180 | -
G1PACT: glucosamine-1-phosphate N-acetyltransferase | Acetyl-CoA + D-Glucosamine 1-phosphate -> N-Acetyl-D-glucosamine 1-phosphate + CoA + H+ | cytosol | 2.3.1.157 | 1169295.3.105_5_4.peg | -
GLNSP1: glutamine synthetase (uaaAgld) | ATP + Ammonium + Undecaprenyl-diphospho-N-acetylmuramoyl-(N-acetylglucosamine)-L-alanyl-D-glutamyl-L-lysyl-D-alanyl-D-alanine -> ADP + H+ + phosphate + Undecaprenyl-diphospho-N-acetylmuramoyl-(N-acetylglucosamine)-L-alanyl-D-glutaminyl-L-lysyl-D-alanyl-D-alanine | cytosol | 6.3.1.2 | WMW_RS11815 | -
HDG3PACT: Hexadecanoyl(palmitoyl)-glycerol-3-phosphate O-acyltransferase | Glycerol 3-phosphate + fa6coa,Iso-C16:0 CoA Isohexadecanoyl-CoA <-> 1-hexadecanoyl-sn-glycerol 3-phosphate + CoA | cytosol | - | unknown gene and WMW_RS15780 | -
IHDUDPMG: isoheptadecanoyl-UDP-glucosyltransferase (monoglucosyl) | 1,2-Diisoheptadecanoyl-sn-glycerol + UDPglucose <-> H+ + Monoglucosyl-1,2 diisoheptadecanoylglycerol + UDP | cytosol | - | - | -
IHDUDPG: isoheptadecanoyl-UDP-glucosyltransferase (diglucosyl) | Monoglucosyl-1,2 diisoheptadecanoylglycerol + UDPglucose <-> Diglucosyl-1,2 diisoheptadecanoylglycerol + H+ + UDP | cytosol | - | - | -
TECA1SI17: isoheptadecanoyl-lipoteichoic acid synthesis (n=24), linked, unsubstituted | 24 CDPglycerol + Diglucosyl-1,2 diisoheptadecanoylglycerol <-> 24 CMP + 24 H+ + Isoheptadecanoyllipoteichoic acid (n=24), linked, unsubstituted | cytosol | 2.7.8.12 | WMW_RS11860 | -
TECA2SI17: Isoheptadecanoyl-lipoteichoic acid synthesis n=24 linked glucose substituted | Isoheptadecanoyllipoteichoic acid (n=24), linked, unsubstituted + 24 UDPglucose <-> 24 H+ + Isoheptadecanoyllipoteichoic acid (n=24), linked, glucose substituted + 24 UDP | cytosol | - | - | -
TECA3SI17: Isoheptadecanoyl-lipoteichoic acid synthesis n=24 unlinked D-alanine substituted | 24 D-alanine + 24 ATP + Isoheptadecanoyllipoteichoic acid (n=24), linked, unsubstituted -> 24 AMP + 24 H2O + Isoheptadecanoyllipoteichoic acid (n=24), linked, D-alanine substituted + 24 Diphosphate | cytosol | - | WMW_RS14065 | -
TECA5SI17: isoheptadecanoyl-lipoteichoic acid synthesis (n=24), linked, N-acetylglucosamine substituted | Isoheptadecanoyllipoteichoic acid (n=24), linked, unsubstituted + 24 UDP-N-acetyl-alpha-D-glucosamine(2-) <-> 24 H+ + Isoheptadecanoyllipoteichoic acid (n=24), linked, N-acetyl-D-glucosamine + 24 UDP | cytosol | 2.7.8.- | WMW_RS11990 | -
PGAMT: phosphoglucosamine mutase | D-Glucosamine 1-phosphate <-> D-Glucosamine 6-phosphate | cytosol | 5.4.2.10 | 1169295.3.1687_3.peg or 1169295.3.1891_3.peg or 1169295.3.488_3.peg | -
SGAT: Stearoyl-glycerol-3-phosphate O-acyltransferase | Glycerol 3-phosphate + Stearoyl-CoA (n-C18:0CoA) -> 1-octadecanoyl-sn-glycerol 3-phosphate + CoA | cytosol | - | unknown gene and WMW_RS15780 | -
SUDPMGT: Stearoyl-UDP-glucosyltransferase monoglucosyl | 1,2-Diacyl-sn-glycerol (dioctadecanoyl, n-C18:0) + UDPglucose -> H+ + Monoglucosyl-1,2 distearoylglycerol + UDP | cytosol | - | - | -
SUDPDGT: Stearoyl-UDP-glucosyltransferase diglucosyl | Monoglucosyl-1,2 distearoylglycerol + UDPglucose -> Diglucosyl-1,2 distearoylglycerol + H+ + UDP | cytosol | - | - | -
TECA1S180: stearoyl-lipoteichoic acid synthesis (n=24), linked, unsubstituted | 24 CDPglycerol + Diglucosyl-1,2 distearoylglycerol <-> 24 CMP + 24 H+ + Stearoyllipoteichoic acid (n=24), linked, unsubstituted | cytosol | 2.7.8.12 | WMW_RS11860 | -
TECA2S180: Stearoyl-lipoteichoic acsd synthesis n=24 linked glucose substituted | Stearoyllipoteichoic acid (n=24), linked, unsubstituted + 24 UDPglucose <-> 24 H+ + Stearoyllipoteichoic acid (n=24), linked, glucose substituted + 24 UDP | cytosol | - | - | -
TECA3S180: Stearoyl-lipoteichoic acid synthesis n=24 unlinked D-alanine substituted | 24 D-alanine + 24 ATP + Stearoyllipoteichoic acid (n=24), linked, unsubstituted -> 24 AMP + 24 H2O + 24 Diphosphate + Stearoyllipoteichoic acid (n=24), linked, D-alanine substituted | cytosol | - | WMW_RS14065 | -
TECA5S180: stearoyl-lipoteichoic acid synthesis (n=24), linked, N-acetylglucosamine substituted | Stearoyllipoteichoic acid (n=24), linked, unsubstituted + 24 UDP-N-acetyl-alpha-D-glucosamine(2-) <-> 24 H+ + Stearoyllipoteichoic acid (n=24), linked, N-acetyl-D-glucosamine + 24 UDP | cytosol | 2.7.8.- | WMW_RS11990 | -
TDG3PACT: Tetradecanoyl-CoA(myristoyl)-glycerol-3-phosphate O-acyltransferase | Glycerol 3-phosphate + Tetradecanoyl-CoA (n-C14:0CoA) <-> 1-tetradecanoyl-sn-glycerol 3-phosphate + CoA | cytosol | - | unknown gene and WMW_RS15780 | -
TDPDRE: DTDP-4-Dehydrorhamnose 3, 5-Epimerase | dTDP-4-dehydro-6-deoxy-alpha-D-glucose(2-) -> dTDP-4-dehydro-6-deoxy-L-mannose(2-) | cytosol | 5.1.3.13 | WMW_RS11965 | -
TECA1S140: myristoyl-lipoteichoic acid synthesis (n=24), linked, unsubstituted | 24 CDPglycerol + Diglucosyl-1,2 dimyristoylglycerol <-> 24 CMP + 24 H+ + Myristoyllipoteichoic acid (n=24), linked, unsubstituted | cytosol | 2.7.8.12 | WMW_RS11860 | -
TECA3S140: Myristoyl-lipoteichoic acid synthesis n=24 unlinked D-alanine substituted | 24 D-alanine + 24 ATP + Myristoyllipoteichoic acid (n=24), linked, unsubstituted -> 24 AMP + 24 H2O + Myristoyllipoteichoic acid (n=24), linked, D-alanine substituted + 24 Diphosphate | cytosol | - | WMW_RS14065 | -
TECA5S140: myristoyl-lipoteichoic acid synthesis (n=24), linked, N-acetylglucosamine substituted | Myristoyllipoteichoic acid (n=24), linked, unsubstituted + 24 UDP-N-acetyl-alpha-D-glucosamine(2-) <-> 24 H+ + Myristoyllipoteichoic acid (n=24), linked, N-acetyl-D-glucosamine + 24 UDP | cytosol | 2.7.8.- | WMW_RS11990 | -
TECA1S160: palmitoyl-lipoteichoic acid synthesis (n=24), linked, unsubstituted | 24 CDPglycerol + Diglucosyl-1,2 dipalmitoylglycerol <-> 24 CMP + 24 H+ + Palmitoyllipoteichoic acid (n=24), linked, unsubstituted | cytosol | 2.7.8.12 | WMW_RS11860 | -
TECA3S160: Palmitoyl-lipoteichoic acid synthesis n=24 unlinked D-alanine substituted | 24 D-alanine + 24 ATP + Palmitoyllipoteichoic acid (n=24), linked, unsubstituted -> 24 AMP + 24 H2O + Palmitoyllipoteichoic acid (n=24), linked, D-alanine substituted + 24 Diphosphate | cytosol | - | WMW_RS14065 | -
TECA5S160: palmitoyl-lipoteichoic acid synthesis (n=24), linked, N-acetylglucosamine substituted | Palmitoyllipoteichoic acid (n=24), linked, unsubstituted + 24 UDP-N-acetyl-alpha-D-glucosamine(2-) <-> 24 H+ + Palmitoyllipoteichoic acid (n=24), linked, N-acetyl-D-glucosamine + 24 UDP | cytosol | 2.7.8.- | WMW_RS11990 | -
TECA1SAI15: anteisopentadecanoyl-lipoteichoic acid synthesis (n=24), linked, unsubstituted | 24 CDPglycerol + Diglucosyl-1,2 dianteisopentadecanoylglycerol <-> Anteisopentadecanoyllipoteichoic acid (n=24), linked, unsubstituted + 24 CMP + 24 H+ | cytosol | 2.7.8.12 | WMW_RS11860 | -
TECA3SAI15: Anteisopentadecanoyl-lipoteichoic acid synthesis n=24 unlinked D-alanine substituted | Anteisopentadecanoyllipoteichoic acid (n=24), linked, unsubstituted + 24 D-alanine + 24 ATP -> Anteisopentadecanoyllipoteichoic acid (n=24), linked, D-alanine substituted + 24 AMP + 24 H2O + 24 Diphosphate | cytosol | - | WMW_RS14065 | -
TECA5SAI15: anteisopentadecanoyl-lipoteichoic acid synthesis (n=24), linked, N-acetylglucosamine substituted | Anteisopentadecanoyllipoteichoic acid (n=24), linked, unsubstituted + 24 UDP-N-acetyl-alpha-D-glucosamine(2-) <-> Anteisopentadecanoyllipoteichoic acid (n=24), linked, N-acetyl-D-glucosamine + 24 H+ + 24 UDP | cytosol | 2.7.8.- | WMW_RS11990 | -
TECA1SAI17: anteisoheptadecanoyl-lipoteichoic acid synthesis (n=24), linked, unsubstituted | 24 CDPglycerol + Diglucosyl-1,2 dianteisoheptadecanoylglycerol <-> Anteisoheptadecanoyllipoteichoic acid (n=24), linked, unsubstituted + 24 CMP + 24 H+ | cytosol | 2.7.8.12 | WMW_RS11860 | -
TECA2SAI17: Anteisoheptadecanoyl-lipoteichoic acid synthesis n=24 linked glucose substituted | Anteisoheptadecanoyllipoteichoic acid (n=24), linked, unsubstituted + 24 UDPglucose <-> Anteisoheptadecanoyllipoteichoic acid (n=24), linked, glucose substituted + 24 H+ + 24 UDP | cytosol | - | - | -
TECA3SAI17: Anteisoheptadecanoyl-lipoteichoic acid synthesis n=24 unlinked D-alanine substituted | Anteisoheptadecanoyllipoteichoic acid (n=24), linked, unsubstituted + 24 D-alanine + 24 ATP -> Anteisoheptadecanoyllipoteichoic acid (n=24), linked, D-alanine substituted + 24 AMP + 24 H2O + 24 Diphosphate | cytosol | - | WMW_RS14065 | -
TECA5SAI17: anteisoheptadecanoyl-lipoteichoic acid synthesis (n=24), linked, N-acetylglucosamine substituted | Anteisoheptadecanoyllipoteichoic acid (n=24), linked, unsubstituted + 24 UDP-N-acetyl-alpha-D-glucosamine(2-) <-> Anteisoheptadecanoyllipoteichoic acid (n=24), linked, N-acetyl-D-glucosamine + 24 H+ + 24 UDP | cytosol | 2.7.8.- | WMW_RS11990 | -
TECA1SI14: isotetradecanoyl-lipoteichoic acid synthesis (n=24), linked, unsubstituted | 24 CDPglycerol + Diglucosyl-1,2 diisotetradecanoylglycerol <-> 24 CMP + 24 H+ + Isotetradecanoyllipoteichoic acid (n=24), linked, unsubstituted | cytosol | 2.7.8.12 | WMW_RS11860 | -
TECA3SI14: Isotetradecanoyl-lipoteichoic acid synthesis n=24 unlinked D-alanine substituted | 24 D-alanine + 24 ATP + Isotetradecanoyllipoteichoic acid (n=24), linked, unsubstituted -> 24 AMP + 24 H2O + Isotetradecanoyllipoteichoic acid (n=24), linked, D-alanine substituted + 24 Diphosphate | cytosol | - | WMW_RS14065 | -
TECA5SI14: isotetradecanoyl-lipoteichoic acid synthesis (n=24), linked, N-acetylglucosamine substituted | Isotetradecanoyllipoteichoic acid (n=24), linked, unsubstituted + 24 UDP-N-acetyl-alpha-D-glucosamine(2-) <-> 24 H+ + Isotetradecanoyllipoteichoic acid (n=24), linked, N-acetyl-D-glucosamine + 24 UDP | cytosol | 2.7.8.- | WMW_RS11990 | -
TECA1SI15: isopentadecanoyl-lipoteichoic acid synthesis (n=24), linked, unsubstituted | 24 CDPglycerol + Diglucosyl-1,2 diisopentadecanoylglycerol <-> 24 CMP + 24 H+ + Isopentadecanoyllipoteichoic acid (n=24), linked, unsubstituted | cytosol | 2.7.8.12 | WMW_RS11860 | -
TECA3SI15: Isopentadecanoyl-lipoteichoic acid synthesis n=24 unlinked D-alanine substituted | 24 D-alanine + 24 ATP + Isopentadecanoyllipoteichoic acid (n=24), linked, unsubstituted -> 24 AMP + 24 H2O + Isopentadecanoyllipoteichoic acid (n=24), linked, D-alanine substituted + 24 Diphosphate | cytosol | - | WMW_RS14065 | -
TECA5SI15: isopentadecanoyl-lipoteichoic acid synthesis (n=24), linked, N-acetylglucosamine substituted | Isopentadecanoyllipoteichoic acid (n=24), linked, unsubstituted + 24 UDP-N-acetyl-alpha-D-glucosamine(2-) <-> 24 H+ + Isopentadecanoyllipoteichoic acid (n=24), linked, N-acetyl-D-glucosamine + 24 UDP | cytosol | 2.7.8.- | WMW_RS11990 | -
TECA1SI16: isohexadecanoyl-lipoteichoic acid synthesis (n=24), linked, unsubstituted | 24 CDPglycerol + Diglucosyl-1,2 diisohexadecanoylglycerol <-> 24 CMP + 24 H+ + Isohexadecanoyllipoteichoic acid (n=24), linked, unsubstituted | cytosol | 2.7.8.12 | WMW_RS11860 | -
TECA3SI16: Isohexadecanoyl-lipoteichoic acid synthesis n=24 unlinked D-alanine substituted | 24 D-alanine + 24 ATP + Isohexadecanoyllipoteichoic acid (n=24), linked, unsubstituted -> 24 AMP + 24 H2O + Isohexadecanoyllipoteichoic acid (n=24), linked, D-alanine substituted + 24 Diphosphate | cytosol | - | WMW_RS14065 | -
TECA5SI16: isohexadecanoyl-lipoteichoic acid synthesis (n=24), linked, N-acetylglucosamine substituted | Isohexadecanoyllipoteichoic acid (n=24), linked, unsubstituted + 24 UDP-N-acetyl-alpha-D-glucosamine(2-) <-> 24 H+ + Isohexadecanoyllipoteichoic acid (n=24), linked, N-acetyl-D-glucosamine + 24 UDP | cytosol | 2.7.8.- | WMW_RS11990 | -
UAPGR: UDP-N-acetylenolpyruvoylglucosamine reductase | H+ + NADPH + UDP-N-acetyl-3-O-(1-carboxyvinyl)-D-glucosamine -> NADP+ + UDP-N-acetylmuramate | cytosol | 1.1.1.158 | WMW_RS14005 | -
UAMAS: UDP-N-acetylmuramoyl-L-alanine synthetase | L-alanine + ATP + UDP-N-acetylmuramate -> ADP + H+ + phosphate + UDP-N-acetylmuramoyl-L-alanine | cytosol | 6.3.2.8 | WMW_RS11165 | -
UAMAGS: UDP-N-acetylmuramoyl-L-alanyl-D-glutamate synthetase | ATP + D-Glutamate + UDP-N-acetylmuramoyl-L-alanine -> ADP + H+ + phosphate + UDP-N-acetylmuramoyl-L-alanyl-D-glutamate | cytosol | 6.3.2.9 | WMW_RS07265 | -
UAAGDS: UDP-N-acetylmuramoyl-L-alanyl-D-glutamyl-meso-2,6-diaminopimelate synthetase | meso-2,6-Diaminoheptanedioate + ATP + UDP-N-acetylmuramoyl-L-alanyl-D-glutamate -> ADP + H+ + phosphate + UDP-N-acetylmuramoyl-L-alanyl-D-gamma-glutamyl-meso-2,6-diaminopimelate | cytosol | 6.3.2.13 | - | -
UGMDDS: UDP-N-acetylmuramoyl-L-alanyl-D-glutamyl-meso-2,6-diaminopimeloyl-D-alanyl-D-alanine synthetase | D-Alanyl-D-alanine + ATP + UDP-N-acetylmuramoyl-L-alanyl-D-gamma-glutamyl-meso-2,6-diaminopimelate -> ADP + H+ + phosphate + UDP-N-acetylmuramoyl-L-alanyl-D-glutamyl-meso-2,6-diaminopimeloyl-D-alanyl-D-alanine | cytosol | 6.3.2.15 | - | -
UDCPDPS: Undecaprenyl diphosphate synthase | Farnesyl diphosphate + 8 Isopentenyl diphosphate -> 8 Diphosphate + Undecaprenyl diphosphate | cytosol | 2.5.1.31 | WMW_RS13070 | -